AGORA2 Enterococcus faecium E2039: Alanine and aspartate metabolism
Organism: Enterococcus faecium E2039
6 reactions and 7 genes.

reaction | equation | compartment | EC | gene rule | PMID
Alanine Racemase | L-alanine ⇌ D-alanine | cytosol | 5.1.1.1 | 1138917.3.1169.peg | -
D-alanine--D-alanine ligase (EC 6.3.2.4) | 2 D-alanine + ATP → ADP + D-Alanyl-D-alanine + proton + hydrogenphosphate | cytosol | 6.3.2.4 | - | -
Argininosuccinate Lyase | N(omega)-(L-Arginino)succinate ⇌ L-arginine + Fumarate | cytosol | 4.3.2.1 | 1138917.3.752_25.peg | -
Asparagine Synthase (Glutamine-Hydrolysing) | L-aspartate + ATP + L-glutamine + Water → AMP + L-asparagine + L-glutamate + proton + Diphosphate | cytosol | 6.3.5.4 | 1138917.3.238_11.peg | -
L-Asparagine Amidohydrolase / Cyanoamino Acid Metabolism / Nitrogen Metabolism Ec:3.5.1.1 Ec:3.5.1.38 | L-asparagine + Water → L-aspartate + Ammonium | cytosol | 3.5.1.38 | 1138917.3.2421_15.peg | -
Aspartate Transaminase | 2-Oxoglutarate + L-aspartate ⇌ L-glutamate + Oxaloacetate | cytosol | 2.6.1.1 | 1138917.3.1536.peg or 1138917.3.1734.peg or 1138917.3.23.peg | -